# Sulfur relay system - Sphingobium sp. JS3065
KEGG pathway spjs04122
Organism: Sphingobium sp. JS3065 (Prokaryotes > Bacteria > Alphaproteobacteria > Sphingobium)
Projected from a reference pathway through KEGG orthologs, so not all of it need apply to this organism.
Only part of this genome's gene assignments is listed here.
Class: Genetic Information Processing > Folding, sorting and degradation

Ubiquitin and ubiquitin-like proteins (Ubls) are signalling messengers that control many cellular functions, such as cell proliferation, apoptosis, and DNA repair. It is suggested that Ub-protein modification evolved from prokaryotic sulfurtransfer systems. Molybdenum cofactor (Moco) and thiamin are sulfur-containing cofactors whose biosynthesis includes a key sulfur transfer step that uses unique sulfur carrier proteins, MoaD and ThiS. Ubiquitin, MoaD, and ThiS are all structurally related proteins whose C-termini are activated through adenylation by homologous E1-like enzymes. s2T biosynthesis may share similar chemistry with Moco and thiamin synthesis. In Saccharomyces cerevisiae, Urm1 and Uba4 function as part of a ubl protein conjugation system, though they have sequence homology to bacterial sulfur-transfer enzymes and the ability to function in sulfur transfer.

## Interactions and regulation (reference wiring, genes placed by orthology)
- moaD binds NUH86_11315 [moeB].

## Genes
- mnmA (NUH86_14760): tRNA-uridine 2-sulfurtransferase [K00566; EC 2.8.1.13]
- moaD (NUH86_03485): sulfur-carrier protein [K03636]
- moaC (NUH86_11750): cyclic pyranopterin monophosphate synthase [K03637; EC 4.6.1.17]
- moaB (NUH86_05730): molybdopterin adenylyltransferase [K03638; EC 2.7.7.75]
- moaA (NUH86_07360): GTP 3',8-cyclase [K03639; EC 4.1.99.22]
- NUH86_11315: HesA/MoeB/ThiF family protein [K21029; EC 2.7.7.80]
